One subsystem of AGORA2 Streptococcus agalactiae GB00557, a genome-scale metabolic model of Streptococcus agalactiae GB00557, version 2.01: 12 reactions and 6 genes.

1. acetolactate synthase, EC 2.2.1.6
   H+ + 2 Pyruvate -> (S)-2-Acetolactate + CO2  (cytosol)
   Genes: WP_000140341.1

2. pyruvatethiamin diphosphate acetaldehydetransferase, EC 2.2.1.6
   H+ + Pyruvate + Thiamine diphosphate -> CO2 + Hydroxy ethyl Thiamin diphosphate  (cytosol)
   Genes: SAG0329_RS115730 or WP_000140341.1

3. 3 hydroxyisobutyrate dehydrogenase, EC 1.1.1.31
   3-hydroxy-2-methylpropanoate + NAD+ -> 2-methyl-3-oxopropanoate + H+ + NADH  (cytosol)
   Genes: SAG0329_RS113395

4. Isoleucine Transaminase, EC 2.6.1.42
   2-Oxoglutarate + L-isoleucine <-> 3-methyl-2-oxopentanoate + L-glutamate  (cytosol)
   Genes: 1154920.3.230_18.peg

5. 2-oxoisovalerate dehydrogenase (acylating; 3-methyl-2-oxopentanoate), EC 1.2.1.25
   3-methyl-2-oxopentanoate + CoA + NAD+ -> 2-methylbutanoyl-CoA(4-) + CO2 + NADH  (cytosol)

6. Leucine Transaminase, EC 2.6.1.42, 2.6.1.6, 2.6.1.67
   2-Oxoglutarate + L-leucine <-> 4-methyl-2-oxopentanoate + L-glutamate  (cytosol)
   Genes: 1154920.3.230_18.peg

7. 2-oxoisovalerate dehydrogenase (acylating; 4-methyl-2-oxopentaoate), EC 1.2.1.25
   4-methyl-2-oxopentanoate + CoA + NAD+ <-> CO2 + Isovaleryl-CoA + NADH  (cytosol)

8. Valine Transaminase, EC 2.6.1.42, 2.6.1.6
   2-Oxoglutarate + L-valine <-> 3-methyl-2-oxobutanoate + L-glutamate  (cytosol)
   Genes: 1154920.3.230_18.peg

9. ketol-acid reductoisomerase (2-Acetolactate), EC 1.1.1.86
   (S)-2-Aceto-2-hydroxybutanoate + H+ + NADPH <-> (R)-2,3-Dihydroxy-3-methylpentanoate + NADP+  (cytosol)

10. Dihydroxy-acid dehydratase (2,3-dihydroxy-3-methylpentanoate), EC 4.2.1.9
   (R)-2,3-Dihydroxy-3-methylpentanoate -> 3-methyl-2-oxopentanoate + H2O  (cytosol)

11. 2-Methylacetyl-CoA thiolase, EC 2.3.1.16
   2-methylacetoacetyl-CoA(4-) + CoA -> Acetyl-CoA + Propanoyl-CoA  (cytosol)
   Genes: SAG0329_RS112195

12. (2R,3S)-2-methylmalyl-CoA hydro-lyase (2-methylfumaryl-CoA-forming)
   L-erythro-3-Methylmalyl-CoA <-> H2O + H+ + Mesaconyl-CoA  (cytosol)
   Genes: WP_000667371.1

Subsystem: Valine, leucine, and isoleucine metabolism